# Biosynthesis of nucleotide sugars - Agrobacterium vaccinii
KEGG pathway avq01250
Organism: Agrobacterium vaccinii (Prokaryotes > Bacteria > Alphaproteobacteria > Agrobacterium)
Projected from a reference pathway through KEGG orthologs, so not all of it need apply to this organism.
Class: Pathway map

UDP-MurNAc biosynthesis, Fru-6P => UDP-MurNAc (module M00995, complete in this genome):
(1) D-Fructose 6-phosphate => D-Glucosamine 6-phosphate. L-Glutamine + D-Fructose 6-phosphate <=> L-Glutamate + D-Glucosamine 6-phosphate (R00768, EC 2.6.1.16). Catalysed by glutamine---fructose-6-phosphate transaminase (isomerizing): glmS (HRR99_09290), HRR99_18525.
(2) D-Glucosamine 6-phosphate => alpha-D-Glucosamine 1-phosphate. alpha-D-Glucosamine 1-phosphate <=> D-Glucosamine 6-phosphate (R02060, EC 5.4.2.10). Catalysed by phosphoglucosamine mutase: HRR99_11780.
(3) alpha-D-Glucosamine 1-phosphate => N-Acetyl-alpha-D-glucosamine 1-phosphate. Acetyl-CoA + alpha-D-Glucosamine 1-phosphate <=> CoA + N-Acetyl-alpha-D-glucosamine 1-phosphate (R05332, EC 2.3.1.157). Catalysed by bifunctional UDP-N-acetylglucosamine pyrophosphorylase / glucosamine-1-phosphate N-acetyltransferase: glmU (HRR99_09295).
(4) N-Acetyl-alpha-D-glucosamine 1-phosphate => UDP-N-acetyl-alpha-D-glucosamine. UTP + N-Acetyl-alpha-D-glucosamine 1-phosphate <=> Diphosphate + UDP-N-acetyl-alpha-D-glucosamine (R00416, EC 2.7.7.23). Catalysed by bifunctional UDP-N-acetylglucosamine pyrophosphorylase / glucosamine-1-phosphate N-acetyltransferase: glmU.
(5) UDP-N-acetyl-alpha-D-glucosamine => UDP-N-acetyl-3-(1-carboxyvinyl)-D-glucosamine. Phosphoenolpyruvate + UDP-N-acetyl-alpha-D-glucosamine <=> UDP-N-acetyl-3-(1-carboxyvinyl)-D-glucosamine + Orthophosphate (R00660, EC 2.5.1.7). Catalysed by UDP-N-acetylglucosamine 1-carboxyvinyltransferase: murA (HRR99_01825).
(6) UDP-N-acetyl-3-(1-carboxyvinyl)-D-glucosamine => UDP-N-acetylmuramate. UDP-N-acetylmuramate + NAD+ <=> UDP-N-acetyl-3-(1-carboxyvinyl)-D-glucosamine + NADH + H+ (R03191, EC 1.3.1.98). Catalysed by UDP-N-acetylmuramate dehydrogenase: murB (HRR99_09950). Alternatively: UDP-N-acetylmuramate + NADP+ <=> UDP-N-acetyl-3-(1-carboxyvinyl)-D-glucosamine + NADPH + H+ (R03192, EC 1.3.1.98). Catalysed by UDP-N-acetylmuramate dehydrogenase: murB.

UDP-Glc biosynthesis, Glc => UDP-Glc (module M00549, complete in this genome):
(1) alpha-D-Glucose => alpha-D-Glucose 6-phosphate. ATP + alpha-D-Glucose <=> ADP + alpha-D-Glucose 6-phosphate (R01786, EC 2.7.1.2). Catalysed by glucokinase: HRR99_00360. Alternatively: Polyphosphate + alpha-D-Glucose <=> Polyphosphate + alpha-D-Glucose 6-phosphate (R02189, EC 2.7.1.63). Catalysed by polyphosphate glucokinase: HRR99_16350.
(2) alpha-D-Glucose 6-phosphate => D-Glucose 1-phosphate. D-Glucose 1-phosphate <=> alpha-D-Glucose 6-phosphate (R00959, EC 5.4.2.2). Catalysed by phosphoglucomutase: HRR99_12325.
(3) D-Glucose 1-phosphate => UDP-glucose. UTP + D-Glucose 1-phosphate <=> Diphosphate + UDP-glucose (R00289, EC 2.7.7.9). Catalysed by UTP--glucose-1-phosphate uridylyltransferase: galU (HRR99_12085), HRR99_21065.

GDP-Man biosynthesis, Fru-6P => GDP-Man (module M01000, complete in this genome):
(1) D-Fructose 6-phosphate <=> D-Mannose 6-phosphate. D-Mannose 6-phosphate <=> D-Fructose 6-phosphate (R00772, EC 5.3.1.8). Catalysed by mannose-1-phosphate guanylyltransferase / mannose-6-phosphate isomerase: HRR99_21165; mannose-6-phosphate isomerase: HRR99_21195.
(2) D-Mannose 6-phosphate <=> D-Mannose 1-phosphate (R01818, EC 5.4.2.8). Catalysed by phosphomannomutase: HRR99_11255.
(3) D-Mannose 1-phosphate => GDP-mannose. GTP + D-Mannose 1-phosphate <=> Diphosphate + GDP-mannose (R00885, EC 2.7.7.13). Catalysed by mannose-1-phosphate guanylyltransferase / mannose-6-phosphate isomerase: HRR99_21165.

UDP-GlcA/GalA biosynthesis, UDP-Glc => UDP-GlcA => UDP-GalA (module M00999, complete in this genome):
(1) UDP-glucose => UDP-glucuronate. UDP-glucose + H2O + 2 NAD+ <=> UDP-glucuronate + 2 NADH + 2 H+ (R00286, EC 1.1.1.22). Catalysed by UDPglucose 6-dehydrogenase: HRR99_13030.
(2) UDP-glucuronate <=> UDP-D-galacturonate (R01385, EC 5.1.3.6). Catalysed by UDP-glucuronate 4-epimerase: HRR99_13035.

UDP-Galf biosynthesis, UDP-Glc => UDP-Galf (module M01004, complete in this genome):
(1) UDP-glucose <=> UDP-alpha-D-galactose (R00291, EC 5.1.3.2). Catalysed by UDP-glucose 4-epimerase: galE (HRR99_12935).
(2) UDP-alpha-D-galactose <=> UDP-alpha-D-galactofuranose (R00505, EC 5.4.99.9). Catalysed by UDP-galactopyranose mutase: glf (HRR99_01695), HRR99_11725.

CMP-KDO biosynthesis, ribulose-5P => CMP-KDO (module M00063, partly present):
(1) D-Ribulose 5-phosphate => D-Arabinose 5-phosphate. D-Arabinose 5-phosphate <=> D-Ribulose 5-phosphate (R01530, EC 5.3.1.13). Catalysed by arabinose-5-phosphate isomerase: HRR99_12075.
(2) D-Arabinose 5-phosphate => 3-Deoxy-D-manno-octulosonate 8-phosphate. 3-Deoxy-D-manno-octulosonate 8-phosphate + Orthophosphate <=> Phosphoenolpyruvate + D-Arabinose 5-phosphate + H2O (R03254, EC 2.5.1.55). Catalysed by 2-dehydro-3-deoxyphosphooctonate aldolase (KDO 8-P synthase): kdsA (HRR99_07630).
(3) 3-Deoxy-D-manno-octulosonate 8-phosphate => 3-Deoxy-D-manno-octulosonate. Reaction R03350. No gene is listed for this step.
(4) 3-Deoxy-D-manno-octulosonate => CMP-3-deoxy-D-manno-octulosonate. CTP + 3-Deoxy-D-manno-octulosonate <=> Diphosphate + CMP-3-deoxy-D-manno-octulosonate (R03351, EC 2.7.7.38). Catalysed by 3-deoxy-manno-octulosonate cytidylyltransferase (CMP-KDO synthetase): HRR99_15050.

UDP-MurNAc biosynthesis, anhMurNAc => UDP-MurNAc (module M00996, partly present):
(1) 1,6-Anhydro-N-acetyl-beta-muramate => N-Acetylmuramic acid 6-phosphate. ATP + 1,6-Anhydro-N-acetyl-beta-muramate + H2O <=> ADP + N-Acetylmuramic acid 6-phosphate (R12755, EC 2.7.1.170). Catalysed by anhydro-N-acetylmuramic acid kinase: HRR99_08680.
(2) N-Acetylmuramic acid 6-phosphate => N-Acetylmuramate. Reaction R11785. No gene is listed for this step.
(3) N-Acetylmuramate => N-Acetylmuramic acid alpha-1-phosphate. N-Acetylmuramate + ATP <=> N-Acetylmuramic acid alpha-1-phosphate + ADP (R11024, EC 2.7.1.221). Catalysed by N-acetylmuramate 1-kinase: tsaE (HRR99_14580).
(4) N-Acetylmuramic acid alpha-1-phosphate => UDP-N-acetylmuramate. N-Acetylmuramic acid alpha-1-phosphate + UTP <=> UDP-N-acetylmuramate + Diphosphate (R11025, EC 2.7.7.99). Catalysed by N-acetyl-alpha-D-muramate 1-phosphate uridylyltransferase: HRR99_14575.

CDP-Abe biosynthesis, Glc-1P => CDP-Abe (module M01030, partly present):
(1) D-Glucose 1-phosphate => CDP-glucose. CTP + D-Glucose 1-phosphate <=> Diphosphate + CDP-glucose (R00956, EC 2.7.7.33). Catalysed by glucose-1-phosphate cytidylyltransferase: rfbF (HRR99_20645).
(2) CDP-glucose => CDP-4-dehydro-6-deoxy-D-glucose. CDP-glucose <=> CDP-4-dehydro-6-deoxy-D-glucose + H2O (R02426, EC 4.2.1.45). Catalysed by CDP-glucose 4,6-dehydratase: rfbG (HRR99_20650).
(3) CDP-4-dehydro-6-deoxy-D-glucose => CDP-4-dehydro-3,6-dideoxy-D-glucose. Reaction R03391 or R03392. No gene is listed for this step.
(4) CDP-4-dehydro-3,6-dideoxy-D-glucose => CDP-abequose. Reaction R08711. No gene is listed for this step.

Further reactions:
* UDP-N-acetyl-alpha-D-glucosamine => UDP-N-acetyl-2-amino-2-deoxy-D-glucuronate. UDP-N-acetyl-alpha-D-glucosamine + 2 NAD+ + H2O <=> UDP-N-acetyl-2-amino-2-deoxy-D-glucuronate + 2 NADH + 2 H+ (R00421, EC 1.1.1.136). Catalysed by UDP-N-acetyl-D-glucosamine dehydrogenase: HRR99_13335.
* dTDP-4-oxo-6-deoxy-D-glucose <=> dTDP-4-dehydro-beta-L-rhamnose (R06514, EC 5.1.3.13). Catalysed by dTDP-4-dehydrorhamnose 3,5-epimerase: HRR99_20615.
* D-Glucose 1-phosphate => ADP-glucose. ATP + D-Glucose 1-phosphate <=> Diphosphate + ADP-glucose (R00948, EC 2.7.7.27). Catalysed by glucose-1-phosphate adenylyltransferase: glgC (HRR99_12315).
* alpha-D-Glucose 6-phosphate <=> D-Fructose 6-phosphate (R13199, EC 5.3.1.9). Catalysed by glucose-6-phosphate isomerase: pgi (HRR99_01170).
* UDP-L-arabinose <=> UDP-L-arabinofuranose (R09009, EC 5.4.99.9). Catalysed by UDP-galactopyranose mutase: glf, HRR99_11725.
* N-Acetyl-D-glucosamine => N-Acetyl-alpha-D-glucosamine 1-phosphate. N-Acetyl-D-glucosamine + ATP <=> N-Acetyl-alpha-D-glucosamine 1-phosphate + ADP (R08968, EC 2.7.1.162, 2.7.1.-). Catalysed by N-acetylmuramate 1-kinase: tsaE.
* D-Fructose => D-Fructose 6-phosphate. ATP + D-Fructose <=> ADP + D-Fructose 6-phosphate (R00760, EC 2.7.1.4). Catalysed by fructokinase: HRR99_01120.

Modules complete in this genome:
* UDP-Glc biosynthesis, Glc => UDP-Glc (M00549)
* UDP-GlcNAc biosynthesis, prokaryotes, Fru-6P => UDP-GlcNAc (M00909)
* UDP-MurNAc biosynthesis, Fru-6P => UDP-MurNAc (M00995)
* UDP-GlcA/GalA biosynthesis, UDP-Glc => UDP-GlcA => UDP-GalA (M00999)
* UDP-Galf biosynthesis, UDP-Glc => UDP-Galf (M01004)
* GDP-Man biosynthesis, Fru-6P => GDP-Man (M01000)
